Fatty acid degradation in Desulfovibrio desulfuricans (strain G20)
Subsystem of Path2Models BMID000000140766, a genome-scale metabolic model of Desulfovibrio desulfuricans (strain G20). It holds 5 reactions and 15 genes.
The model assigns no subsystems; reactions are grouped by the KEGG pathway of their KEGG reaction, so a group may be only a fragment of its pathway. Arrows are two-way because the pipeline did not curate directions.

reaction | equation | compartment | EC | gene rule | PMID
Palmitate:CoA ligase (AMP-forming) | diphosphate(3-) + AMP + palmitoyl-CoA <=> palmitate + CoA + ATP | intracellular | 6.2.1.12, 6.2.1.3 | Dde_0193 or Dde_1725 | -
aldehyde:acceptor oxidoreductase | H2O + aldehyde + an oxidized electron acceptor <=> H(+) + AH2 + fatty acid anion | intracellular | 1.2.99.3, 1.2.99.6, 1.2.99.7 | MetaCyc_GH1L_3153_MONOMER | -
Aldehyde:NAD+ oxidoreductase | H2O + aldehyde + NAD(+) <=> 2 H(+) + NADH(2-) + fatty acid anion | intracellular | 1.2.1.3, 1.2.1.5 | Dde_3121 or MetaCyc_GH1L_2782_MONOMER | -
primary_alcohol:NAD+ oxidoreductase | H(+) + NADH(2-) + aldehyde <=> NAD(+) + a primary alcohol | intracellular | 1.1.1.1, 1.1.1.71 | Dde_3062 or Dde_3126 or Dde_3523 or Dde_3534 or MetaCyc_GH1L_1009_MONOMER or MetaCyc_GH1L_2731_MONOMER or MetaCyc_GH1L_2787_MONOMER or MetaCyc_GH1L_2918_MONOMER or MetaCyc_GH1L_3139_MONOMER or MetaCyc_GH1L_3149_MONOMER | -
(S)-3-Hydroxybutanoyl-CoA hydro-lyase | H2O + crotonoyl-CoA(4-) <=> (S)-3-hydroxybutanoyl-CoA(4-) | intracellular | 4.2.1.-, 4.2.1.116, 4.2.1.17, 4.2.1.55 | - | -

Genes: Dde_3062, Dde_3126, Dde_3523, Dde_3534, MetaCyc_GH1L_1009_MONOMER, MetaCyc_GH1L_2731_MONOMER, MetaCyc_GH1L_2787_MONOMER, MetaCyc_GH1L_2918_MONOMER, MetaCyc_GH1L_3139_MONOMER, MetaCyc_GH1L_3149_MONOMER, Dde_3121, MetaCyc_GH1L_2782_MONOMER, Dde_0193, Dde_1725, MetaCyc_GH1L_3153_MONOMER